One subsystem of 2702.441 (emmamglass/bacterialvaginosis_interactions), a genome-scale metabolic model of Gardnerella vaginalis: 5 reactions and 4 genes.
The model file names no subsystems; reactions are grouped by the subsystem or pathway that their identifiers have in BiGG, VMH, KEGG or MetaCyc, so a group may be only a fragment of its pathway.
Gene identifiers with a prefix, such as clt:CM240_0372, appear to be sequence matches in KEGG and can belong to other species.

1. 5-amino-6-(5-phosphoribitylamino)uracil phosphatase, EC 3.1.3.-, 3.1.3.104
   5-Amino-6--5-phosphoribitylaminouracil + H2O → 4--1-D-Ribitylamino-5-aminouracil + Phosphate  (cytosol)
   Genes: clt:CM240_0372

2. FAD nucleotidohydrolase, EC 3.6.1.18, 3.6.1.9
   FAD + H2O → FMN + AMP + 2 H+  (cytosol)

3. ATP:riboflavin 5'-phosphotransferase, EC 2.7.1.26
   Riboflavin + ATP ⇌ FMN + ADP  (cytosol)
   Genes: sbr:SY1_23010 or pra:PALO_10240 or gvh:HMPREF9231_1208

4. ATP:FMN adenylyltransferase, EC 2.7.7.2
   ATP + FMN → FAD + PPi  (cytosol)
   Genes: sbr:SY1_23010 or gvh:HMPREF9231_1208

5. Fmn Hydrolase, EC 3.1.3.-, 3.1.3.102, 3.1.3.2
   H2O + FMN → Phosphate + H+ + Riboflavin  (cytosol)
   Genes: pra:PALO_10240

Subsystem: Riboflavin metabolism